AGORA2 Pseudomonas putida GB 1: Ubiquinone and other terpenoid-quinone biosynthesis
Organism: Pseudomonas putida GB 1
21 reactions and 9 genes.
Reactions are grouped by the subsystem they have in other AGORA2 strains.

1. oxidoreductase (2OMMBOX), EC 1.14.13.-
   2-Octaprenyl-3-methyl-6-methoxy-1,4-benzoquinone + NADPH + O2 => H2O + NADP+ + 2-Octaprenyl-3-methyl-5-hydroxy-6-methoxy-1,4-benzoquinone  (cytoplasm)
   Genes: 76869.5.5257_16.peg

2. 3-demethylubiquinone-9 3-o-methyltransferase (DMQMT2), EC 2.1.1.64
   S-Adenosyl-L-methionine + 2-Octaprenyl-3-methyl-5-hydroxy-6-methoxy-1,4-benzoquinone <=> S-Adenosyl-L-homocysteine + Ubiquinone-8  (cytoplasm)
   Genes: 76869.5.1362_11.peg or 76869.5.1362_11.peg or 76869.5.627_11.peg or 76869.5.627_11.peg

3. S-adenosylmethione:2-demthylmenaquinone methyltransferase (menaquinone 8) (AMMQT8r)
   2-Demethylmenaquinone 8 + S-Adenosyl-L-methionine <=> S-Adenosyl-L-homocysteine + H+ + Menaquinone 8  (cytoplasm)
   Genes: 76869.5.5062.peg

4. Chorismate pyruvate lyase (CHRPL), EC 4.1.3.40
   chorismate => 4-hydroxybenzoate + Pyruvate  (cytoplasm)
   Genes: 76869.5.5364_1.peg

5. Hydroxybenzoate octaprenyltransferase (HBZOPT), EC 2.5.1.39
   4-hydroxybenzoate + all-trans-Octaprenyl diphosphate => 3-Octaprenyl-4-hydroxybenzoate + Diphosphate  (cytoplasm)
   Genes: 76869.5.5365_4.peg

6. Octaprenyl-hydroxybenzoate decarboxylase (OPHBDC), EC 4.1.1.-
   3-Octaprenyl-4-hydroxybenzoate + H+ => 2-Octaprenylphenol + CO2  (cytoplasm)
   Genes: PPUTGB1_RS26635 or PPUTGB1_RS03025

7. R04987 (NOPHMO), EC 1.14.13.-
   2-Octaprenylphenol + H+ + NADPH + O2 => 2-Octaprenyl-6-hydroxyphenol + H2O + NADP+  (cytoplasm)
   Genes: 76869.5.5257_16.peg

8. 2-octaprenyl-6-hydroxyphenol methylase (OHPHM), EC 2.1.1.222, 2.1.1.64
   2-Octaprenyl-6-hydroxyphenol + S-Adenosyl-L-methionine => 2-Octaprenyl-6-methoxyphenol + S-Adenosyl-L-homocysteine + H+  (cytoplasm)
   Genes: 76869.5.1362_11.peg or 76869.5.1362_11.peg or 76869.5.627_11.peg or 76869.5.627_11.peg

9. 2-octaprenyl-6-methoxyphenol hydroxylase (2OMPHH), EC 1.14.13.-
   2-Octaprenyl-6-methoxyphenol + O2 => 2-Octaprenyl-6-methoxy-1,4-benzoquinone + H2O  (cytoplasm)
   Genes: 76869.5.5259.peg

10. 2-octaprenyl-6-methoxyphenol hydroxylase (anaerobic) (OMPHHX3), EC 1.14.13.-
   2-Octaprenyl-6-methoxyphenol + 2 ATP + 3 H2O + NAD+ => 2-Octaprenyl-6-methoxy-1,4-benzoquinol + 2 ADP + 3 H+ + NADH + 2 phosphate  (cytoplasm)

11. 2-Octaprenyl-6-methoxy-benzoquinol methylase (OMBZLM), EC 2.1.1.201
   2-Octaprenyl-6-methoxy-1,4-benzoquinol + S-Adenosyl-L-methionine => 2-Octaprenyl-3-methyl-6-methoxy- 1,4-benzoquinol + S-Adenosyl-L-homocysteine + H+  (cytoplasm)

12. 2-Octaprenyl-3-methyl-6-methoxy-1,4-benzoquinol hydroxylase (anaerobic) (OMMBLHX3), EC 1.14.13.-
   2-Octaprenyl-3-methyl-6-methoxy- 1,4-benzoquinol + 2 ATP + 3 H2O + NAD+ => 2-Octaprenyl-3-methyl-5-hydroxy-6-methoxy-1,4-benzoquinol + 2 ADP + 3 H+ + NADH + 2 phosphate  (cytoplasm)

13. 3-Dimethylubiquinonol 3-methyltransferase (DMQMT), EC 2.1.1.64
   2-Octaprenyl-3-methyl-5-hydroxy-6-methoxy-1,4-benzoquinol + S-Adenosyl-L-methionine => S-Adenosyl-L-homocysteine + H+ + Ubiquinol-8  (cytoplasm)

14. 2-Octaprenylphenol hydroxylase (anaerobic) (OPHHX3)
   2-Octaprenylphenol + 2 ATP + 3 H2O + NAD+ => 2-Octaprenyl-6-hydroxyphenol + 2 ADP + 3 H+ + NADH + 2 phosphate  (cytoplasm)

15. 2 succinyl 6 hydroxy 2 4 cyclohexadiene 1 carboxylate synthase (2S6HCC), EC 4.2.99.20, 2.2.1.9
   2-Oxoglutarate + H+ + Isochorismate <=> 2-Succinyl-6-hydroxy-2,4-cyclohexadiene-1-carboxylate + CO2 + Pyruvate  (cytoplasm)

16. O-succinylbenzoate-CoA synthase (SUCBZS), EC 4.2.1.-
   2-Succinyl-6-hydroxy-2,4-cyclohexadiene-1-carboxylate => H2O + o-Succinylbenzoate  (cytoplasm)

17. o-succinylbenzoate-CoA ligase (SUCBZL), EC 6.2.1.26
   ATP + CoA + o-Succinylbenzoate => AMP + Diphosphate + O-Succinylbenzoyl-CoA  (cytoplasm)

18. naphthoate synthase (NPHS), EC 4.1.3.36
   O-Succinylbenzoyl-CoA => CoA + 1,4-Dihydroxy-2-naphthoate  (cytoplasm)

19. 1,4-dihydroxy-2-naphthoate octaprenyltransferase (DHNAOT4), EC 2.5.1.74
   1,4-Dihydroxy-2-naphthoate + H+ + all-trans-Octaprenyl diphosphate => 2-Demethylmenaquinol 8 + CO2 + Diphosphate  (cytoplasm)

20. S-adenosylmethione:2-demthylmenaquinole methyltransferase (menaquinone 8) (AMMQLT8), EC 2.1.1.163
   2-Demethylmenaquinol 8 + S-Adenosyl-L-methionine => S-Adenosyl-L-homocysteine + H+ + Menaquinol 8  (cytoplasm)

21. isochorismate synthase (ICHORS), EC 5.4.99.6
   chorismate <=> Isochorismate  (cytoplasm)